Starch and sucrose metabolism in Saccharomyces cerevisiae S288C
Subsystem of GECKO model of The Consensus Genome-Scale Metabolic Model of Yeast (SchubertP/DeleteriousGenes), a genome-scale metabolic model of Saccharomyces cerevisiae S288C. It holds 46 reactions and 33 genes.

reaction | equation | compartment | EC | gene rule | PMID
glucan 1,4-alpha-glucosidase, vacuole | Glycogen + H2O + 1.59402 Glucoamylase, intracellular sporulation-specific → D-glucose | vacuole | 3.2.1.3 | SGA1 | 11486014
sucrose hydrolyzing enzyme | H2O + sucrose + 0.728456 Invertase 2 → D-fructose + D-glucose | extracellular | 3.2.1.26 | SUC2 | -
alpha-glucosidase (iso1) (rev) | D-fructose [extracellular] + D-glucose [extracellular] + 1.29771 Alpha-glucosidase MAL32 [cytoplasm] → H2O [extracellular] + turanose [extracellular] | several | 3.2.1.20 | MAL32 | -
alpha-glucosidase (iso1) | H2O [extracellular] + turanose [extracellular] + 1.29771 Alpha-glucosidase MAL32 [cytoplasm] → D-fructose [extracellular] + D-glucose [extracellular] | several | 3.2.1.20 | MAL32 | -
alpha-glucosidase (iso2) (rev) | D-fructose [extracellular] + D-glucose [extracellular] + 1.24668 Alpha-glucosidase MAL12 [cytoplasm] → H2O [extracellular] + turanose [extracellular] | several | 3.2.1.20 | MAL12 | -
alpha-glucosidase (iso2) | H2O [extracellular] + turanose [extracellular] + 1.24668 Alpha-glucosidase MAL12 [cytoplasm] → D-fructose [extracellular] + D-glucose [extracellular] | several | 3.2.1.20 | MAL12 | -
alpha-glucosidase | H2O + 6-O-alpha-D-glucopyranosyl-D-fructofuranose → D-fructose + D-glucose | cytoplasm | 3.2.1.20 | - | -
sucrose glucohydrolase (rev) | D-fructose + D-glucose + 0.591937 Oligo-1,6-glucosidase IMA2 → H2O + sucrose | cytoplasm | 3.2.1.10 | IMA2 | -
sucrose glucohydrolase | H2O + sucrose + 0.591937 Oligo-1,6-glucosidase IMA2 → D-fructose + D-glucose | cytoplasm | 3.2.1.10 | IMA2 | -
Isomaltose 6-alpha-D-glucanohydrolase (rev) | D-glucose + alpha-D-Glucose + 0.343037 Oligo-1,6-glucosidase IMA2 → H2O + Isomaltose | cytoplasm | 3.2.1.10 | IMA2 | -
Isomaltose 6-alpha-D-glucanohydrolase | H2O + Isomaltose + 0.343037 Oligo-1,6-glucosidase IMA2 → D-glucose + alpha-D-Glucose | cytoplasm | 3.2.1.10 | IMA2 | -
Dextrin 6-alpha-D-glucanohydrolase (rev) | 2 D-glucose + 1.61777 Oligo-1,6-glucosidase IMA2 → 2 H2O + Dextrin | cytoplasm | 3.2.1.10 | IMA2 | -
Dextrin 6-alpha-D-glucanohydrolase | 2 H2O + Dextrin + 1.61777 Oligo-1,6-glucosidase IMA2 → 2 D-glucose | cytoplasm | 3.2.1.10 | IMA2 | -
Oligo-1,6-glucosidase IMA2 (EC 3.2.1.10) (Alpha-glucosidase) (Isomaltase 2) (rev) | 2 alpha-D-Glucose + 0.139047 Oligo-1,6-glucosidase IMA2 → H2O + Starch | cytoplasm | 3.2.1.10 | IMA2 | -
Oligo-1,6-glucosidase IMA2 (EC 3.2.1.10) (Alpha-glucosidase) (Isomaltase 2) | H2O + Starch + 0.139047 Oligo-1,6-glucosidase IMA2 → 2 alpha-D-Glucose | cytoplasm | 3.2.1.10 | IMA2 | -
exo-1,3-beta-glucan glucohydrase (iso1) | (1->3)-beta-D-glucan + H2O + 4.20592 Transposon Ty1-DR4 Gag-Pol polyprotein → D-glucose | extracellular | 3.2.1.58, 3.2.1.6 | EXG2 | 8458852
exo-1,3-beta-glucan glucohydrase (iso2) | (1->3)-beta-D-glucan + H2O + 0.388034 Glucan 1,3-beta-glucosidase → D-glucose | extracellular | 3.2.1.58, 3.2.1.6 | BGL2 | 8458852
exo-1,3-beta-glucan glucohydrase (iso3) | (1->3)-beta-D-glucan + H2O + 0.628447 Glucan 1,3-beta-glucosidase I/II → D-glucose | extracellular | 3.2.1.58, 3.2.1.6 | EXG1 | 8458852
exo-1,3-beta-glucan glucohydrase (iso4) | (1->3)-beta-D-glucan + H2O + 1.53503 Glucan endo-1,3-beta-D-glucosidase 1 → D-glucose | extracellular | 3.2.1.58, 3.2.1.6 | DSE4 | 8458852
exo-1,3-beta-glucan glucohydrase (iso5) | (1->3)-beta-D-glucan + H2O + 0.665602 Sporulation-specific glucan 1,3-beta-glucosidase → D-glucose | extracellular | 3.2.1.58, 3.2.1.6 | SPR1 | 8458852
1,3-beta-glucan synthase (iso1) | UDP-D-glucose [cytoplasm] + 1.68601 1,3-beta-glucan synthase component GSC2 [cytoplasm] + 0.179891 GTP-binding protein RHO1 [cytoplasm] → (1->3)-beta-D-glucan [cell envelope] + H+ [cytoplasm] + UDP [cytoplasm] | several | 2.4.1.34 | GSC2 and RHO1 | 7649185
1,3-beta-glucan synthase (iso2) | UDP-D-glucose [cytoplasm] + 1.66939 1,3-beta-glucan synthase component FKS1 [cytoplasm] + 0.179891 GTP-binding protein RHO1 [cytoplasm] → (1->3)-beta-D-glucan [cell envelope] + H+ [cytoplasm] + UDP [cytoplasm] | several | 2.4.1.34 | FKS1 and RHO1 | 7649185
1,3-beta-glucan synthase (iso3) | UDP-D-glucose [cytoplasm] + 1.61214 1,3-beta-glucan synthase component FKS3 [cytoplasm] + 0.179891 GTP-binding protein RHO1 [cytoplasm] → (1->3)-beta-D-glucan [cell envelope] + H+ [cytoplasm] + UDP [cytoplasm] | several | 2.4.1.34 | FKS3 and RHO1 | 7649185
1,6-beta-glucan synthase (iso1) | UDP-D-glucose [cytoplasm] + 0.670093 Beta-glucan synthesis-associated protein SKN1 [cytoplasm] → (1->6)-beta-D-glucan [cell envelope] + H+ [cytoplasm] + UDP [cytoplasm] | several | - | SKN1 | 8321211
1,6-beta-glucan synthase (iso2) | UDP-D-glucose [cytoplasm] + 0.622556 Beta-glucan synthesis-associated protein KRE6 [cytoplasm] → (1->6)-beta-D-glucan [cell envelope] + H+ [cytoplasm] + UDP [cytoplasm] | several | - | KRE6 | 8321211
glycogen (starch) synthase (iso1) | UDP-D-glucose + 4.87199 Glycogen [starch] synthase isoform 1 + 2.69566 Glycogenin-2 → Glycogen + H+ + UDP | cytoplasm | 2.4.1.11, 2.4.1.186 | GSY1 and GLG2 | 8900126
glucan 1,4-alpha-glucosidase | Glycogen + H2O + 3.53677 Glycogen debranching enzyme → D-glucose | cytoplasm | 2.4.1.25, 3.2.1.33 | GDB1 | 11094287
glycogen phosphorylase | Glycogen + phosphate + 3.10065 Glycogen phosphorylase → D-glucose 1-phosphate | cytoplasm | 2.4.1.1 | GPH1 | -
glycogen (starch) synthase (iso2) | UDP-D-glucose + 3.75038 Glycogen [starch] synthase isoform 1 + 3.24794 Glycogenin-1 → Glycogen + H+ + UDP | cytoplasm | 2.4.1.11, 2.4.1.186 | GSY1 and GLG1 | 8900126
glycogen (starch) synthase (iso3) | UDP-D-glucose + 2.09517 Glycogenin-2 + 3.76643 Glycogen [starch] synthase isoform 2 → Glycogen + H+ + UDP | cytoplasm | 2.4.1.11, 2.4.1.186 | GLG2 and GSY2 | 8900126
glycogen (starch) synthase (iso4) | UDP-D-glucose + 5.94031 Glycogenin-1 + 6.82253 Glycogen [starch] synthase isoform 2 → Glycogen + H+ + UDP | cytoplasm | 2.4.1.11, 2.4.1.186 | GLG1 and GSY2 | 8900126
alpha-glucosidase (iso1) | H2O + maltose + 1.85907 Alpha-glucosidase MAL32 → 2 D-glucose | cytoplasm | 3.2.1.10, 3.2.1.20 | MAL32 | -
alpha-glucosidase (iso2) | H2O + maltose + 1.87135 Oligo-1,6-glucosidase IMA1 → 2 D-glucose | cytoplasm | 3.2.1.10, 3.2.1.20 | IMA1 | -
alpha-glucosidase (iso3) | H2O + maltose + 1.78506 Alpha-glucosidase MAL12 → 2 D-glucose | cytoplasm | 3.2.1.10, 3.2.1.20 | MAL12 | -
alpha-glucosidase (iso4) | H2O + maltose + 1.57927 Oligo-1,6-glucosidase IMA3 → 2 D-glucose | cytoplasm | 3.2.1.10, 3.2.1.20 | IMA3 | -
alpha-glucosidase (iso5) | H2O + maltose + 0.926109 Oligo-1,6-glucosidase IMA5 → 2 D-glucose | cytoplasm | 3.2.1.10, 3.2.1.20 | IMA5 | -
alpha-glucosidase (iso6) | H2O + maltose + 1.57927 Oligo-1,6-glucosidase IMA4 → 2 D-glucose | cytoplasm | 3.2.1.10, 3.2.1.20 | IMA4 | -
Maltodextrin glucosidase (maltotriose) (iso1) | H2O [extracellular] + alpha-maltotriose [extracellular] + 0.792611 Alpha-glucosidase MAL32 [cytoplasm] → D-glucose [extracellular] + maltose [extracellular] | several | 3.2.1.20 | MAL32 | -
Maltodextrin glucosidase (maltotriose) (iso2) | H2O [extracellular] + alpha-maltotriose [extracellular] + 0.761501 Alpha-glucosidase MAL12 [cytoplasm] → D-glucose [extracellular] + maltose [extracellular] | several | 3.2.1.20 | MAL12 | -
alpha,alpha-trehalose-phosphate synthase (UDP-forming) (iso1) | D-glucose 6-phosphate + UDP-D-glucose + 2.60927 Alpha,alpha-trehalose-phosphate synthase [UDP-forming] 56 kDa subunit + 4.78543 Trehalose-phosphatase + 5.71681 Trehalose synthase complex regulatory subunit TSL1 → alpha,alpha-trehalose 6-phosphate + H+ + UDP | cytoplasm | 2.4.1.15, 3.1.3.12 | TPS1 and TPS2 and TSL1 | 21623372
trehalose-phosphatase (iso1) | alpha,alpha-trehalose 6-phosphate + H2O + 1.27415 Alpha,alpha-trehalose-phosphate synthase [UDP-forming] 56 kDa subunit + 2.33681 Trehalose-phosphatase + 2.79162 Trehalose synthase complex regulatory subunit TSL1 → phosphate + trehalose | cytoplasm | 2.4.1.15, 3.1.3.12 | TPS1 and TPS2 and TSL1 | 21623372
alpha,alpha-trehalase | H2O + trehalose + 1.71273 Cytosolic neutral trehalase → 2 D-glucose | cytoplasm | 3.2.1.28 | NTH1 | 8764988
trehalose-phosphatase (iso2) | alpha,alpha-trehalose 6-phosphate + H2O + 1.27415 Alpha,alpha-trehalose-phosphate synthase [UDP-forming] 56 kDa subunit + 2.33681 Trehalose-phosphatase + 2.6967 Trehalose synthase complex regulatory subunit TPS3 → phosphate + trehalose | cytoplasm | 2.4.1.15, 3.1.3.12 | TPS1 and TPS2 and TPS3 | 21623372
alpha,alpha-trehalose-phosphate synthase (UDP-forming) (iso2) | D-glucose 6-phosphate + UDP-D-glucose + 2.60927 Alpha,alpha-trehalose-phosphate synthase [UDP-forming] 56 kDa subunit + 4.78543 Trehalose-phosphatase + 5.52242 Trehalose synthase complex regulatory subunit TPS3 → alpha,alpha-trehalose 6-phosphate + H+ + UDP | cytoplasm | 2.4.1.15, 3.1.3.12 | TPS1 and TPS2 and TPS3 | 21623372
alpha,alpha-trehalase (iso1) | H2O + trehalose + 1.48131 Probable trehalase → 2 D-glucose | vacuole | 3.2.1.28 | NTH2 | -
alpha,alpha-trehalase (iso2) | H2O + trehalose + 2.93889 Periplasmic acid trehalase ATH1 → 2 D-glucose | vacuole | 3.2.1.28 | ATH1 | -